Lactobacillus silagei JCM 19001 strain IWT126 (Tjmoutinho/Lactobacillus): Propanoate metabolism
Organism: Secundilactobacillus silagei JCM 19001
8 reactions and 16 genes.
The model file names no subsystems; reactions are grouped by the subsystem or pathway that their identifiers have in BiGG, VMH, KEGG or MetaCyc, so a group may be only a fragment of its pathway.

1. (S)-2-Methyl-3-oxopropanoyl-CoA:pyruvate carboxyltransferase (rxn00678_c), EC 2.1.3.1
   Pyruvate + D-methylmalonyl-CoA ⇌ Oxaloacetate + Propionyl-CoA  (cytosol)
   Genes: 1302250_._4_._peg_._100

2. Malonyl-CoA:pyruvate carboxytransferase (rxn00258_c), EC 2.1.3.1
   Pyruvate + Malonyl-CoA ⇌ Acetyl-CoA + Oxaloacetate  (cytosol)
   Genes: 1302250_._4_._peg_._100

3. propanoyl-CoA:phosphate propanoyltransferase (rxn00670_c), EC 2.3.1.-, 2.3.1.222, 2.3.1.8
   Phosphate + Propionyl-CoA ⇌ CoA + Propionyl phosphate  (cytosol)
   Genes: 1302250_._4_._peg_._991

4. ATP:propanoate phosphotransferase (rxn00985_c), EC 2.7.2.1, 2.7.2.15
   ATP + Propionate ⇌ ADP + Propionyl phosphate  (cytosol)
   Genes: 1302250_._4_._peg_._2258 or 1302250_._4_._peg_._2396 or 1302250_._4_._peg_._2423

5. Propane-1,2-diol hydro-lyase (rxn01709_c), EC 4.2.1.28
   1,2-Propanediol → H2O + Propanal  (cytosol)
   Genes: 1302250_._4_._peg_._519 or 1302250_._4_._peg_._521 or 1302250_._4_._peg_._520

6. Propane-1,3-diol:NAD+ 1-oxidoreductase (rxn01710_c), EC 1.1.1.1, 1.1.1.202
   NADH + H+ + Propanal ⇌ NAD + Optal  (cytosol)
   Genes: 1302250_._4_._peg_._1535

7. 3-oxopropanoate:NADP+ oxidoreductase (CoA-malonylating) (rxn00532_c), EC 1.2.1.-, 1.2.1.18, 1.2.1.75
   NADP + CoA + 3-Oxopropanoate ⇌ NADPH + H+ + Malonyl-CoA  (cytosol)
   Genes: 1302250_._4_._peg_._28

8. 2-Hydroxybutyrate:NAD+ oxidoreductase (rxn00741_c), EC 1.1.1.27
   NAD + 2-Hydroxybutyrate ⇌ NADH + H+ + 2-Oxobutyrate  (cytosol)
   Genes: 1302250_._4_._peg_._2415 or 1302250_._4_._peg_._2479 or 1302250_._4_._peg_._2486 or 1302250_._4_._peg_._403 or 1302250_._4_._peg_._71 or 1302250_._4_._peg_._739